One subsystem of 208224.0 (lanl/friendlyNets), a genome-scale metabolic model of Enterobacter kobei: 30 reactions and 31 genes.
The model file names no subsystems; reactions are grouped by the subsystem or pathway that their identifiers have in BiGG, VMH, KEGG or MetaCyc, so a group may be only a fragment of its pathway.

reaction | equation | compartment | EC | gene rule | PMID
acetyl-CoA:L-serine O-acetyltransferase | Acetyl-CoA + L-Serine -> CoA + O-Acetyl-L-serine | cytosol | 2.3.1.30 | cysE | -
O3-acetyl-L-serine:hydrogen-sulfide 2-amino-2-carboxyethyltransferase | H2S + O-Acetyl-L-serine -> Acetate + L-Cysteine | cytosol | 2.5.1.47, 2.5.1.65 | cysK or WP_014884742.1 | -
O-Acetyl-L-homoserine succinate-lyase (adding cysteine) | O-Acetyl-L-homoserine + L-Cysteine <-> Acetate + H+ + Cystathionine | cytosol | 2.5.1.48 | WP_014885697.1 | -
O3-Acetyl-L-serine acetate-lyase (adding hydrogen sulfide) | H2S2O3 + O-Acetyl-L-serine <-> S-sulfocysteine + Acetate + H+ | cytosol | 2.5.1.47, 2.5.1.48 | WP_014884742.1 | -
RXN-721 | L-Cysteine + O-Acetyl-L-homoserine <-> Acetate + H+ + (2R)-2-azaniumyl-4-{[(2R)-2-azaniumyl-2-carboxylatoethyl]sulfanyl}butanoate | cytosol | - | WP_014885697.1 | -
O-Succinyl-L-homoserine succinate-lyase (adding cysteine) | L-Cysteine + O-Succinyl-L-homoserine <-> Succinate + H+ + (2R)-2-azaniumyl-4-{[(2R)-2-azaniumyl-2-carboxylatoethyl]sulfanyl}butanoate | cytosol | 2.5.1.48, 4.2.99.9 | WP_014885697.1 | -
L-Cysteine hydrogen-sulfide-lyase (deaminating; pyruvate-forming) | H2O + L-Cysteine -> NH3 + Pyruvate + H+ + H2S | cytosol | 4.1.99.1, 4.4.1.1, 4.4.1.28 | WP_023338267.1 | -
D-cysteine sulfide-lyase (deaminating; pyruvate-forming) | D-Cysteine + H2O <-> NH3 + Pyruvate + H+ + H2S | cytosol | 4.4.1.15 | dcyD | -
O4-succinyl-L-homoserine:hydrogen sulfide S-(3-amino-3-carboxypropyl)transferase | O-Succinyl-L-homoserine + H2S -> Succinate + Homocysteine | cytosol | 2.5.1.-, 2.5.1.48 | WP_014885697.1 | -
S-Adenosyl-L-methionine:L-homocysteine S-methyltransferase | S-Adenosyl-L-methionine + Homocysteine -> L-Methionine + S-Adenosyl-homocysteine + H+ | cytosol | 2.1.1.10 | WP_014882715.1 | -
S-Adenosyl-L-homocysteine homocysteinylribohydrolase | H2O + S-Adenosyl-homocysteine <-> Adenine + S-Ribosylhomocysteine | cytosol | 3.2.2.9 | mtnN | -
Methylthioadenosine methylthioribohydrolase | 5-Methylthioadenosine + H2O <-> Adenine + 5-Methylthio-D-ribose | cytosol | 3.2.2.16, 3.2.2.9 | mtnN and mtnN | -
ATP:S5-methyl-5-thio-D-ribose 1-phosphotransferase | ATP + 5-Methylthio-D-ribose -> ADP + H+ + methylthioribose-1-phosphate | cytosol | 2.7.1.100 | WP_023336905.1 | -
5-Methylthio-5-deoxy-D-ribose-1-phosphate ketol-isomerase | methylthioribose-1-phosphate <-> methylthioribulose-1-phosphate | cytosol | 5.3.1.23 | WP_023336906.1 | -
S-Methyl-5-thio-D-ribulose-1-phosphate hydro-lyase | methylthioribulose-1-phosphate -> 2,3-diketo5-methylthio-1-phosphopentane + H2O | cytosol | 4.2.1.109 | LCD42_RS05885 | -
5-(methylthio)-2,3-dioxopentyl-phosphate phosphohydrolase (isomerizing) | H2O + 2,3-diketo5-methylthio-1-phosphopentane -> Phosphate + 1,2-dihydroxy-3-keto-5-methylthiopentene | cytosol | 3.1.3.77 | mtnC | -
1,2-dihydroxy-5-(methylthio)pent-1-en-3-one:oxygen oxidoreductase (formate-forming) | 1,2-dihydroxy-3-keto-5-methylthiopentene + O2 -> Formate + 2 H+ + 4-methylthio 2-oxobutyrate | cytosol | 1.13.11.54 | LCD42_RS05875 | -
2-keto-4-methylthiobutyrate transamination | 4-methylthio 2-oxobutyrate + L-Glutamate <-> 2-Oxoglutarate + L-Methionine | cytosol | 2.6.1.5, 2.6.1.57 | WP_023336908.1 | -
L-Cysteine:2-oxoglutarate aminotransferase | 2-Oxoglutarate + L-Cysteine <-> Mercaptopyruvate + L-Glutamate | cytosol | 2.6.1.1, 2.6.1.3 | WP_014882799.1 or WP_014883930.1 or WP_014882391.1 or WP_014883232.1 or WP_014882792.1 or WP_038421160.1 | -
5-Methyltetrahydropteroyltri-L-glutamate:L-homocysteine S-methyltransferase | Homocysteine + 5-Methyltetrahydropteroyltri-L-glutamate <-> L-Methionine + Tetrahydropteroyltri-L-glutamate | cytosol | 2.1.1.14 | WP_014885634.1 or LCD42_RS10310 | -
ATP:L-methionine S-adenosyltransferase | H2O + ATP + L-Methionine -> Phosphate + PPi + S-Adenosyl-L-methionine + H+ | cytosol | 2.5.1.6 | metK | -
S-adenosyl-L-methionine carboxy-lyase [(5-deoxy-5-adenosyl)(3-aminopropyl)methylsulfonium-forming] | S-Adenosyl-L-methionine + H+ -> CO2 + S-Adenosylmethioninamine | cytosol | 4.1.1.50 | speD | -
S-Adenosylmethioninamine:putrescine 3-aminopropyltransferase | S-Adenosylmethioninamine + Putrescine -> H+ + 5-Methylthioadenosine + Spermidine | cytosol | 2.5.1.16 | WP_038421278.1 | -
L-methionine:oxidized-thioredoxin S-oxidoreductase | H2O + L-Methionine + trdox <-> L-Methionine S-oxide + trdrd | cytosol | 1.8.4.13, 1.8.4.14 | WP_023337424.1 or msrA or WP_004099036.1 or WP_045269765.1 | -
5-Methyltetrahydrofolate:L-homocysteine S-methyltransferase | Homocysteine + 5-Methyltetrahydrofolate <-> L-Methionine + Tetrahydrofolate | cytosol | 2.1.1.13 | WP_014882088.1 | -
2,3-diketo-5-methylthiopentyl-1-phosphate keto---enol-isomerase | 2,3-diketo5-methylthio-1-phosphopentane <-> 2-Hydroxy-3-keto-5-methylthiopentenyl-1-phosphate | cytosol | 3.1.3.77, 5.3.2.5 | mtnC | -
2-hydroxy-5-(methylthio)-3-oxopent-1-enyl phosphate phosphohydrolase | 2-Hydroxy-3-keto-5-methylthiopentenyl-1-phosphate + H2O -> Phosphate + 1,2-dihydroxy-3-keto-5-methylthiopentene | cytosol | 3.1.3.77, 3.1.3.87 | mtnC | -
S-Adenosyl-L-homocysteine hydrolase | H2O + S-Adenosyl-homocysteine -> Homocysteine + Adenosine | cytosol | 3.3.1.1 | - | -
Succinyl-CoA:L-homoserine O-succinyltransferase | Succinyl-CoA + L-Homoserine -> CoA + O-Succinyl-L-homoserine | cytosol | 2.3.1.46 | WP_014882083.1 | -
O-Succinyl-L-homoserine succinate-lyase (deaminating; 2-oxobutanoate-forming) | H2O + O-Succinyl-L-homoserine -> NH3 + Succinate + H+ + 2-Oxobutyrate | cytosol | 2.5.1.48, 4.3.1.- | WP_014885697.1 | -

Subsystem: Cysteine and methionine metabolism